# Integrated stress response (ISR) signaling pathway - Alteromonas sp. CI.11.F.A3
KEGG pathway altf04156
Organism: Alteromonas sp. CI.11.F.A3 (Prokaryotes > Bacteria > other Gammaproteobacteria > Alteromonas)
Derived from the reference map by orthology, which does not show that the pathway is active here.
Only part of this genome's gene assignments is listed here.
Class: Cellular Processes > Cell growth and death

[Genes]
  dnaK (R1T43_13595): molecular chaperone DnaK [K04043]
  groL (R1T43_01545): chaperonin GroEL [K04077; EC 5.6.1.7]
